# Biosynthesis of secondary metabolites - Aestuariibaculum sp. YM273 (part 1 of 2)
KEGG pathway aest01110
Organism: Aestuariibaculum sp. YM273 (Prokaryotes > Bacteria > Bacteroidota > Aestuariibaculum)
Projected from a reference pathway through KEGG orthologs, so not all of it need apply to this organism.
Class: Pathway map

Heme biosynthesis, plants and bacteria, glutamate => heme (module M00121, complete in this genome):
1) L-Glutamate <=> L-Glutamyl-tRNA(Glu). tRNA(Glu) + L-Glutamate + ATP <=> L-Glutamyl-tRNA(Glu) + Diphosphate + AMP (R05578, EC 6.1.1.17). Catalysed by glutamyl-tRNA synthetase: gltX (RBH94_05725).
2) L-Glutamyl-tRNA(Glu) <=> (S)-4-Amino-5-oxopentanoate. L-Glutamyl-tRNA(Glu) + NADPH + H+ <=> (S)-4-Amino-5-oxopentanoate + tRNA(Glu) + NADP+ (R04109, EC 1.2.1.70). Catalysed by glutamyl-tRNA reductase: hemA (RBH94_05210).
3) (S)-4-Amino-5-oxopentanoate <=> 5-Aminolevulinate. 5-Aminolevulinate <=> (S)-4-Amino-5-oxopentanoate (R02272, EC 5.4.3.8). Catalysed by glutamate-1-semialdehyde 2,1-aminomutase: hemL (RBH94_08995).
4) 5-Aminolevulinate <=> Porphobilinogen. 2 5-Aminolevulinate <=> Porphobilinogen + 2 H2O (R00036, EC 4.2.1.24). Catalysed by porphobilinogen synthase: hemB (RBH94_05250).
5) Porphobilinogen <=> Hydroxymethylbilane. 4 Porphobilinogen + H2O <=> Hydroxymethylbilane + 4 Ammonia (R00084, EC 2.5.1.61). Catalysed by hydroxymethylbilane synthase: hemC (RBH94_05215).
6) Hydroxymethylbilane <=> Uroporphyrinogen III. Hydroxymethylbilane <=> Uroporphyrinogen III + H2O (R03165, EC 4.2.1.75). Catalysed by uroporphyrinogen-III synthase: RBH94_04225.
7) Uroporphyrinogen III <=> Coproporphyrinogen III. Uroporphyrinogen III <=> Coproporphyrinogen III + 4 CO2 (R03197, EC 4.1.1.37). Catalysed by uroporphyrinogen decarboxylase: hemE (RBH94_05230).
8) Coproporphyrinogen III <=> Protoporphyrinogen IX. Coproporphyrinogen III + Oxygen <=> Protoporphyrinogen IX + 2 CO2 + 2 H2O (R03220, EC 1.3.3.3). Catalysed by coproporphyrinogen III oxidase: hemF (RBH94_05240). Alternatively: Coproporphyrinogen III + 2 S-Adenosyl-L-methionine <=> Protoporphyrinogen IX + 2 CO2 + 2 L-Methionine + 2 5'-Deoxyadenosine (R06895, EC 1.3.98.3). Catalysed by oxygen-independent coproporphyrinogen III oxidase: hemN (RBH94_10515).
9) Protoporphyrinogen IX => Protoporphyrin. Protoporphyrinogen IX + 3 Quinone <=> Protoporphyrin + 3 Hydroquinone (R09489, EC 1.3.5.3). Catalysed by menaquinone-dependent protoporphyrinogen oxidase: hemG (RBH94_13620). Alternatively: Protoporphyrinogen IX + 3 Acceptor <=> Protoporphyrin + 3 Reduced acceptor (R12605, EC 1.3.99.-). Catalysed by protoporphyrinogen IX oxidase: RBH94_05180.
10) Protoporphyrin <=> Heme. Protoporphyrin + Fe2+ <=> Heme + 2 H+ (R00310, EC 4.98.1.1). Catalysed by protoporphyrin/coproporphyrin ferrochelatase: hemH (RBH94_05190).

Valine/isoleucine biosynthesis, pyruvate => valine / 2-oxobutanoate => isoleucine (module M00019, complete in this genome):
1) Pyruvate <=> (S)-2-Acetolactate. (S)-2-Acetolactate + CO2 <=> 2 Pyruvate (R00226, EC 2.2.1.6). Catalysed by acetolactate synthase I/II/III large subunit: ilvB (RBH94_07830); acetolactate synthase I/III small subunit: ilvN (RBH94_07835).
2) (S)-2-Acetolactate <=> 3-Hydroxy-3-methyl-2-oxobutanoic acid (R05071, EC 1.1.1.86). Catalysed by ketol-acid reductoisomerase: ilvC (RBH94_07840).
3) 3-Hydroxy-3-methyl-2-oxobutanoic acid <=> (R)-2,3-Dihydroxy-3-methylbutanoate. (R)-2,3-Dihydroxy-3-methylbutanoate + NADP+ <=> 3-Hydroxy-3-methyl-2-oxobutanoic acid + NADPH + H+ (R04440, EC 1.1.1.86). Catalysed by ketol-acid reductoisomerase: ilvC.
- Alternative to steps 2-3: (S)-2-Acetolactate => (R)-2,3-Dihydroxy-3-methylbutanoate. (R)-2,3-Dihydroxy-3-methylbutanoate + NADP+ <=> (S)-2-Acetolactate + NADPH + H+ (R04439, EC 1.1.1.86). Catalysed by ketol-acid reductoisomerase: ilvC.
4) (R)-2,3-Dihydroxy-3-methylbutanoate <=> 3-Methyl-2-oxobutanoic acid. (R)-2,3-Dihydroxy-3-methylbutanoate <=> 3-Methyl-2-oxobutanoic acid + H2O (R04441, EC 4.2.1.9). Catalysed by dihydroxy-acid dehydratase: ilvD (RBH94_07825).
5) 3-Methyl-2-oxobutanoic acid <=> L-Valine. L-Valine + 2-Oxoglutarate <=> 3-Methyl-2-oxobutanoic acid + L-Glutamate (R01214, EC 2.6.1.42). Catalysed by branched-chain amino acid aminotransferase: RBH94_00530, RBH94_11925.
6) New starting compound: 2-Oxobutanoate <=> (S)-2-Aceto-2-hydroxybutanoate. Pyruvate + 2-Oxobutanoate <=> (S)-2-Aceto-2-hydroxybutanoate + CO2 (R08648, EC 2.2.1.6). Catalysed by acetolactate synthase I/II/III large subunit: ilvB; acetolactate synthase I/III small subunit: ilvN.
7) (S)-2-Aceto-2-hydroxybutanoate <=> (R)-3-Hydroxy-3-methyl-2-oxopentanoate (R05069, EC 1.1.1.86). Catalysed by ketol-acid reductoisomerase: ilvC.
8) (R)-3-Hydroxy-3-methyl-2-oxopentanoate <=> (R)-2,3-Dihydroxy-3-methylpentanoate. (R)-2,3-Dihydroxy-3-methylpentanoate + NADP+ <=> (R)-3-Hydroxy-3-methyl-2-oxopentanoate + NADPH + H+ (R05068, EC 1.1.1.86). Catalysed by ketol-acid reductoisomerase: ilvC.
9) (R)-2,3-Dihydroxy-3-methylpentanoate <=> (S)-3-Methyl-2-oxopentanoic acid. (R)-2,3-Dihydroxy-3-methylpentanoate <=> (S)-3-Methyl-2-oxopentanoic acid + H2O (R05070, EC 4.2.1.9). Catalysed by dihydroxy-acid dehydratase: ilvD.
10) (S)-3-Methyl-2-oxopentanoic acid <=> L-Isoleucine. L-Isoleucine + 2-Oxoglutarate <=> (S)-3-Methyl-2-oxopentanoic acid + L-Glutamate (R02199, EC 2.6.1.42). Catalysed by branched-chain amino acid aminotransferase: RBH94_00530, RBH94_11925.

Histidine biosynthesis, PRPP => histidine (module M00026, complete in this genome):
1) 5-Phospho-alpha-D-ribose 1-diphosphate <=> 1-(5-Phospho-D-ribosyl)-ATP. 1-(5-Phospho-D-ribosyl)-ATP + Diphosphate <=> ATP + 5-Phospho-alpha-D-ribose 1-diphosphate (R01071, EC 2.4.2.17). Catalysed by ATP phosphoribosyltransferase: hisG (RBH94_13800).
2) 1-(5-Phospho-D-ribosyl)-ATP <=> Phosphoribosyl-AMP. 1-(5-Phospho-D-ribosyl)-ATP + H2O <=> Phosphoribosyl-AMP + Diphosphate (R04035, EC 3.6.1.31). Catalysed by phosphoribosyl-AMP cyclohydrolase / phosphoribosyl-ATP pyrophosphohydrolase: hisIE (RBH94_13765).
3) Phosphoribosyl-AMP <=> 5-(5-Phospho-D-ribosylaminoformimino)-1-(5-phosphoribosyl)-imidazole-4-carboxamide. Phosphoribosyl-AMP + H2O <=> 5-(5-Phospho-D-ribosylaminoformimino)-1-(5-phosphoribosyl)-imidazole-4-carboxamide (R04037, EC 3.5.4.19). Catalysed by phosphoribosyl-AMP cyclohydrolase / phosphoribosyl-ATP pyrophosphohydrolase: hisIE.
4) 5-(5-Phospho-D-ribosylaminoformimino)-1-(5-phosphoribosyl)-imidazole-4-carboxamide <=> N-(5'-Phospho-D-1'-ribulosylformimino)-5-amino-1-(5''-phospho-D-ribosyl)-4-imidazolecarboxamide (R04640, EC 5.3.1.16). Catalysed by phosphoribosylformimino-5-aminoimidazole carboxamide ribotide isomerase: hisA (RBH94_13775).
5) N-(5'-Phospho-D-1'-ribulosylformimino)-5-amino-1-(5''-phospho-D-ribosyl)-4-imidazolecarboxamide <=> D-erythro-1-(Imidazol-4-yl)glycerol 3-phosphate. N-(5'-Phospho-D-1'-ribulosylformimino)-5-amino-1-(5''-phospho-D-ribosyl)-4-imidazolecarboxamide + L-Glutamine <=> D-erythro-1-(Imidazol-4-yl)glycerol 3-phosphate + 1-(5'-Phosphoribosyl)-5-amino-4-imidazolecarboxamide + L-Glutamate (R04558, EC 4.3.2.10). Catalysed by imidazole glycerol-phosphate synthase subunit HisF: hisF (RBH94_13770); imidazole glycerol-phosphate synthase subunit HisH: hisH (RBH94_13780).
6) D-erythro-1-(Imidazol-4-yl)glycerol 3-phosphate <=> 3-(Imidazol-4-yl)-2-oxopropyl phosphate. D-erythro-1-(Imidazol-4-yl)glycerol 3-phosphate <=> 3-(Imidazol-4-yl)-2-oxopropyl phosphate + H2O (R03457, EC 4.2.1.19). Catalysed by imidazoleglycerol-phosphate dehydratase / histidinol-phosphatase: hisB (RBH94_13785).
7) 3-(Imidazol-4-yl)-2-oxopropyl phosphate <=> L-Histidinol phosphate. L-Histidinol phosphate + 2-Oxoglutarate <=> 3-(Imidazol-4-yl)-2-oxopropyl phosphate + L-Glutamate (R03243, EC 2.6.1.9). Catalysed by histidinol-phosphate aminotransferase: RBH94_13675, hisC (RBH94_13790).
8) L-Histidinol phosphate <=> L-Histidinol. L-Histidinol phosphate + H2O <=> L-Histidinol + Orthophosphate (R03013, EC 3.1.3.15). Catalysed by imidazoleglycerol-phosphate dehydratase / histidinol-phosphatase: hisB.
9) L-Histidinol <=> L-Histidinal. L-Histidinol + NAD+ <=> L-Histidinal + NADH + H+ (R03012, EC 1.1.1.23). Catalysed by histidinol dehydrogenase: hisD (RBH94_13795).
10) L-Histidinal <=> L-Histidine. L-Histidinal + H2O + NAD+ <=> L-Histidine + NADH + H+ (R01163, EC 1.1.1.23). Catalysed by histidinol dehydrogenase: hisD.

Lysine biosynthesis, DAP aminotransferase pathway, aspartate => lysine (module M00527, complete in this genome):
1) L-Aspartate <=> 4-Phospho-L-aspartate. ATP + L-Aspartate <=> ADP + 4-Phospho-L-aspartate (R00480, EC 2.7.2.4). Catalysed by aspartate kinase: RBH94_04585, RBH94_06720; bifunctional aspartokinase / homoserine dehydrogenase 1: thrA (RBH94_07955), thrA (RBH94_13335).
2) 4-Phospho-L-aspartate <=> L-Aspartate 4-semialdehyde. L-Aspartate 4-semialdehyde + Orthophosphate + NADP+ <=> 4-Phospho-L-aspartate + NADPH + H+ (R02291, EC 1.2.1.11). Catalysed by aspartate-semialdehyde dehydrogenase: RBH94_06115.
3) L-Aspartate 4-semialdehyde <=> (2S,4S)-4-Hydroxy-2,3,4,5-tetrahydrodipicolinate. L-Aspartate 4-semialdehyde + Pyruvate <=> (2S,4S)-4-Hydroxy-2,3,4,5-tetrahydrodipicolinate + H2O (R10147, EC 4.3.3.7). Catalysed by 4-hydroxy-tetrahydrodipicolinate synthase: RBH94_03640, RBH94_09155, dapA (RBH94_16000).
4) (2S,4S)-4-Hydroxy-2,3,4,5-tetrahydrodipicolinate <=> 2,3,4,5-Tetrahydrodipicolinate. 2,3,4,5-Tetrahydrodipicolinate + NAD+ + H2O <=> (2S,4S)-4-Hydroxy-2,3,4,5-tetrahydrodipicolinate + NADH + H+ (R04198, EC 1.17.1.8). Catalysed by 4-hydroxy-tetrahydrodipicolinate reductase: dapB (RBH94_10100). Alternatively: 2,3,4,5-Tetrahydrodipicolinate + NADP+ + H2O <=> (2S,4S)-4-Hydroxy-2,3,4,5-tetrahydrodipicolinate + NADPH + H+ (R04199, EC 1.17.1.8). Catalysed by 4-hydroxy-tetrahydrodipicolinate reductase: dapB.
5) 2,3,4,5-Tetrahydrodipicolinate <=> LL-2,6-Diaminoheptanedioate. LL-2,6-Diaminoheptanedioate + 2-Oxoglutarate <=> 2,3,4,5-Tetrahydrodipicolinate + L-Glutamate + H2O (R07613, EC 2.6.1.83). Catalysed by LL-diaminopimelate aminotransferase: RBH94_08075.
6) LL-2,6-Diaminoheptanedioate <=> meso-2,6-Diaminoheptanedioate (R02735, EC 5.1.1.7). Catalysed by diaminopimelate epimerase: dapF (RBH94_00040).
7) meso-2,6-Diaminoheptanedioate <=> L-Lysine. meso-2,6-Diaminoheptanedioate <=> L-Lysine + CO2 (R00451, EC 4.1.1.20). Catalysed by diaminopimelate decarboxylase: lysA (RBH94_00425).

Tryptophan biosynthesis, chorismate => tryptophan (module M00023, complete in this genome):
1) Chorismate <=> Anthranilate. Chorismate + Ammonia <=> Anthranilate + Pyruvate + H2O (R00985, EC 4.1.3.27). Catalysed by anthranilate synthase component I: RBH94_02170; anthranilate synthase component II: RBH94_02175. Alternatively: Chorismate + L-Glutamine <=> Anthranilate + Pyruvate + L-Glutamate (R00986, EC 4.1.3.27). Catalysed by anthranilate synthase component I: RBH94_02170; anthranilate synthase component II: RBH94_02175.
2) Anthranilate <=> N-(5-Phospho-D-ribosyl)anthranilate. N-(5-Phospho-D-ribosyl)anthranilate + Diphosphate <=> Anthranilate + 5-Phospho-alpha-D-ribose 1-diphosphate (R01073, EC 2.4.2.18). Catalysed by anthranilate phosphoribosyltransferase: trpD (RBH94_02180).
3) N-(5-Phospho-D-ribosyl)anthranilate <=> 1-(2-Carboxyphenylamino)-1-deoxy-D-ribulose 5-phosphate (R03509, EC 5.3.1.24). Catalysed by phosphoribosylanthranilate isomerase: RBH94_02190.
4) 1-(2-Carboxyphenylamino)-1-deoxy-D-ribulose 5-phosphate <=> Indoleglycerol phosphate. 1-(2-Carboxyphenylamino)-1-deoxy-D-ribulose 5-phosphate <=> Indoleglycerol phosphate + CO2 + H2O (R03508, EC 4.1.1.48). Catalysed by indole-3-glycerol phosphate synthase: trpC (RBH94_02185).
5) Indoleglycerol phosphate <=> L-Tryptophan. L-Serine + Indoleglycerol phosphate <=> L-Tryptophan + D-Glyceraldehyde 3-phosphate + H2O (R02722, EC 4.2.1.20). Catalysed by tryptophan synthase alpha chain: trpA (RBH94_02205); tryptophan synthase beta chain: trpB (RBH94_02195).

Threonine biosynthesis, aspartate => homoserine => threonine (module M00018, complete in this genome):
1) L-Aspartate <=> 4-Phospho-L-aspartate. Reaction R00480 (RBH94_04585, RBH94_06720, thrA), as in step 1 of module M00527.
2) 4-Phospho-L-aspartate <=> L-Aspartate 4-semialdehyde. Reaction R02291 (RBH94_06115), as in step 2 of module M00527.
3) L-Aspartate 4-semialdehyde <=> L-Homoserine. L-Homoserine + NAD+ <=> L-Aspartate 4-semialdehyde + NADH + H+ (R01773, EC 1.1.1.3). Catalysed by bifunctional aspartokinase / homoserine dehydrogenase 1: thrA. Alternatively: L-Homoserine + NADP+ <=> L-Aspartate 4-semialdehyde + NADPH + H+ (R01775, EC 1.1.1.3). Catalysed by bifunctional aspartokinase / homoserine dehydrogenase 1: thrA.
4) L-Homoserine <=> O-Phospho-L-homoserine. ATP + L-Homoserine <=> ADP + O-Phospho-L-homoserine (R01771, EC 2.7.1.39). Catalysed by homoserine kinase: RBH94_13330.
5) O-Phospho-L-homoserine <=> L-Threonine. O-Phospho-L-homoserine + H2O <=> L-Threonine + Orthophosphate (R01466, EC 4.2.3.1). Catalysed by threonine synthase: thrC (RBH94_13325).

Lycopene biosynthesis, geranylgeranyl-PP => lycopene (module M00097, complete in this genome):
1) Geranylgeranyl diphosphate <=> Prephytoene diphosphate. 2 Geranylgeranyl diphosphate <=> Diphosphate + Prephytoene diphosphate (R02065, EC 2.5.1.32). Catalysed by 15-cis-phytoene synthase: RBH94_00260.
2) Prephytoene diphosphate <=> 15-cis-Phytoene. Prephytoene diphosphate <=> Diphosphate + 15-cis-Phytoene (R04218, EC 2.5.1.32). Catalysed by 15-cis-phytoene synthase: RBH94_00260.
3) 15-cis-Phytoene <=> 15,9'-dicis-Phytofluene. Reaction R09653. No gene is listed for this step.
4) 15,9'-dicis-Phytofluene <=> 9,15,9'-tricis-zeta-Carotene. Reaction R09654. No gene is listed for this step.
5) 9,15,9'-tricis-zeta-Carotene <=> 9,9'-dicis-zeta-Carotene. Reaction R09655. No gene is listed for this step.
6) 9,9'-dicis-zeta-Carotene <=> 7,9,9'-tricis-Neurosporene. Reaction R09656. No gene is listed for this step.
7) 7,9,9'-tricis-Neurosporene <=> 7,9,7',9'-tetracis-Lycopene. Reaction R09658. No gene is listed for this step.
8) 7,9,7',9'-tetracis-Lycopene <=> Lycopene. Reaction R07512. No gene is listed for this step.
9) From the product of step 2: 15-cis-Phytoene <=> all-trans-Phytofluene. 15-cis-Phytoene + Acceptor <=> all-trans-Phytofluene + Reduced acceptor (R09692, EC 1.3.99.28, 1.3.99.29, 1.3.99.31). Catalysed by phytoene desaturase: crtI (RBH94_00255).
10) all-trans-Phytofluene <=> all-trans-zeta-Carotene. all-trans-Phytofluene + Acceptor <=> all-trans-zeta-Carotene + Reduced acceptor (R04787, EC 1.3.99.28, 1.3.99.29, 1.3.99.31). Catalysed by phytoene desaturase: crtI.
11) all-trans-zeta-Carotene <=> all-trans-Neurosporene. all-trans-zeta-Carotene + Reduced acceptor + Oxygen <=> all-trans-Neurosporene + 2 H2O + Acceptor (R04798, EC 1.3.99.26, 1.3.99.28, 1.3.99.31). Catalysed by phytoene desaturase: crtI.
12) all-trans-Neurosporene <=> Lycopene. all-trans-Neurosporene + Reduced acceptor + Oxygen <=> Lycopene + Acceptor + 2 H2O (R04800, EC 1.3.99.26, 1.3.99.31). Catalysed by phytoene desaturase: crtI.

Leucine biosynthesis, 2-oxoisovalerate => 2-oxoisocaproate (module M00432, complete in this genome):
1) 3-Methyl-2-oxobutanoic acid + Acetyl-CoA <=> alpha-Isopropylmalate. alpha-Isopropylmalate + CoA <=> Acetyl-CoA + 3-Methyl-2-oxobutanoic acid + H2O (R01213, EC 2.3.3.13). Catalysed by 2-isopropylmalate synthase: RBH94_07945.
2) alpha-Isopropylmalate <=> (2R,3S)-3-Isopropylmalate. alpha-Isopropylmalate <=> 2-Isopropylmaleate + H2O (R03968, EC 4.2.1.33). Catalysed by 3-isopropylmalate/(R)-2-methylmalate dehydratase large subunit: leuC (RBH94_13730); 3-isopropylmalate/(R)-2-methylmalate dehydratase small subunit: leuD (RBH94_13725). Then: (2R,3S)-3-Isopropylmalate <=> 2-Isopropylmaleate + H2O (R04001, EC 4.2.1.33). Catalysed by 3-isopropylmalate/(R)-2-methylmalate dehydratase large subunit: leuC; 3-isopropylmalate/(R)-2-methylmalate dehydratase small subunit: leuD.
3) (2R,3S)-3-Isopropylmalate => 4-Methyl-2-oxopentanoate. (2R,3S)-3-Isopropylmalate + NAD+ <=> (2S)-2-Isopropyl-3-oxosuccinate + NADH + H+ (R04426, EC 1.1.1.85). Catalysed by 3-isopropylmalate dehydrogenase: leuB (RBH94_07940), leuB (RBH94_13715). Then: 4-Methyl-2-oxopentanoate + CO2 <=> (2S)-2-Isopropyl-3-oxosuccinate (R01652). Non-enzymatic.

dTDP-L-Rha biosynthesis, Glc-1P => dTDP-L-Rha (module M00793, complete in this genome):
1) D-Glucose 1-phosphate <=> dTDP-glucose. dTTP + D-Glucose 1-phosphate <=> Diphosphate + dTDP-glucose (R02328, EC 2.7.7.24). Catalysed by glucose-1-phosphate thymidylyltransferase: RBH94_05395, rfbA (RBH94_05615).
2) dTDP-glucose <=> dTDP-4-oxo-6-deoxy-D-glucose. dTDP-glucose <=> dTDP-4-oxo-6-deoxy-D-glucose + H2O (R06513, EC 4.2.1.46). Catalysed by dTDP-glucose 4,6-dehydratase: RBH94_05530, rfbB (RBH94_05620).
3) dTDP-4-oxo-6-deoxy-D-glucose <=> dTDP-4-dehydro-beta-L-rhamnose (R06514, EC 5.1.3.13). Catalysed by dTDP-4-dehydrorhamnose 3,5-epimerase: rfbC (RBH94_05610).
4) dTDP-4-dehydro-beta-L-rhamnose <=> dTDP-L-rhamnose. dTDP-L-rhamnose + NADP+ <=> dTDP-4-dehydro-beta-L-rhamnose + NADPH + H+ (R02777, EC 1.1.1.133). Catalysed by dTDP-4-dehydrorhamnose reductase: rfbD (RBH94_05605).

C10-C20 isoprenoid biosynthesis, bacteria (module M00364, complete in this genome):
1) Dimethylallyl diphosphate + Isopentenyl diphosphate <=> Geranyl diphosphate. Dimethylallyl diphosphate + Isopentenyl diphosphate <=> Diphosphate + Geranyl diphosphate (R01658, EC 2.5.1.1). Catalysed by geranylgeranyl diphosphate synthase, type II: RBH94_07030.
2) Geranyl diphosphate + Isopentenyl diphosphate <=> trans,trans-Farnesyl diphosphate. Geranyl diphosphate + Isopentenyl diphosphate <=> Diphosphate + trans,trans-Farnesyl diphosphate (R02003, EC 2.5.1.10). Catalysed by geranylgeranyl diphosphate synthase, type II: RBH94_07030.
3) trans,trans-Farnesyl diphosphate + Isopentenyl diphosphate <=> Geranylgeranyl diphosphate. trans,trans-Farnesyl diphosphate + Isopentenyl diphosphate <=> Diphosphate + Geranylgeranyl diphosphate (R02061, EC 2.5.1.29). Catalysed by geranylgeranyl diphosphate synthase, type II: RBH94_07030.

Riboflavin biosynthesis, plants and bacteria, GTP => riboflavin/FMN/FAD (module M00125, partly present):
1) GTP <=> 2,5-Diamino-6-(5-phospho-D-ribosylamino)pyrimidin-4(3H)-one. GTP + 4 H2O <=> Formate + 2,5-Diamino-6-(5-phospho-D-ribosylamino)pyrimidin-4(3H)-one + 2 Orthophosphate (R00425, EC 3.5.4.25). Catalysed by 3,4-dihydroxy 2-butanone 4-phosphate synthase / GTP cyclohydrolase II: ribB (RBH94_12775).
2) 2,5-Diamino-6-(5-phospho-D-ribosylamino)pyrimidin-4(3H)-one <=> 5-Amino-6-(5'-phosphoribosylamino)uracil. 2,5-Diamino-6-(5-phospho-D-ribosylamino)pyrimidin-4(3H)-one + H2O <=> 5-Amino-6-(5'-phosphoribosylamino)uracil + Ammonia (R03459, EC 3.5.4.26). Catalysed by diaminohydroxyphosphoribosylaminopyrimidine deaminase / 5-amino-6-(5-phosphoribosylamino)uracil reductase: ribD (RBH94_16045).
3) 5-Amino-6-(5'-phosphoribosylamino)uracil <=> 5-Amino-6-(5'-phospho-D-ribitylamino)uracil. 5-Amino-6-(5'-phospho-D-ribitylamino)uracil + NADP+ <=> 5-Amino-6-(5'-phosphoribosylamino)uracil + NADPH + H+ (R03458, EC 1.1.1.193). Catalysed by diaminohydroxyphosphoribosylaminopyrimidine deaminase / 5-amino-6-(5-phosphoribosylamino)uracil reductase: ribD.
4) 5-Amino-6-(5'-phospho-D-ribitylamino)uracil <=> 5-Amino-6-(1-D-ribitylamino)uracil. Reaction R07280. No gene is listed for this step.
5) New starting compound: D-Ribulose 5-phosphate <=> L-3,4-Dihydroxybutan-2-one 4-phosphate. D-Ribulose 5-phosphate <=> L-3,4-Dihydroxybutan-2-one 4-phosphate + Formate (R07281, EC 4.1.99.12). Catalysed by 3,4-dihydroxy 2-butanone 4-phosphate synthase / GTP cyclohydrolase II: ribB.
6) 5-Amino-6-(1-D-ribitylamino)uracil + L-3,4-Dihydroxybutan-2-one 4-phosphate <=> 6,7-Dimethyl-8-(D-ribityl)lumazine. 5-Amino-6-(1-D-ribitylamino)uracil + L-3,4-Dihydroxybutan-2-one 4-phosphate <=> 6,7-Dimethyl-8-(D-ribityl)lumazine + 2 H2O + Orthophosphate (R04457, EC 2.5.1.78). Catalysed by 6,7-dimethyl-8-ribityllumazine synthase: ribH (RBH94_10050).
7) 6,7-Dimethyl-8-(D-ribityl)lumazine <=> Riboflavin. 2 6,7-Dimethyl-8-(D-ribityl)lumazine <=> Riboflavin + 5-Amino-6-(1-D-ribitylamino)uracil (R00066, EC 2.5.1.9). Catalysed by riboflavin synthase: RBH94_06050.
8) Riboflavin <=> FMN. ATP + Riboflavin <=> ADP + FMN (R00549, EC 2.7.1.26). Catalysed by riboflavin kinase / FMN adenylyltransferase: RBH94_06640.
9) FMN <=> FAD. ATP + FMN <=> Diphosphate + FAD (R00161, EC 2.7.7.2). Catalysed by riboflavin kinase / FMN adenylyltransferase: RBH94_06640.

Menaquinone biosynthesis, chorismate (+ polyprenyl-PP) => menaquinol (module M00116, partly present):
1) Chorismate <=> Isochorismate (R01717, EC 5.4.4.2). Catalysed by isochorismate synthase: RBH94_12675.
2) Isochorismate <=> 2-Succinyl-5-enolpyruvyl-6-hydroxy-3-cyclohexene-1-carboxylate. Isochorismate + 2-Oxoglutarate <=> 2-Succinyl-5-enolpyruvyl-6-hydroxy-3-cyclohexene-1-carboxylate + CO2 (R08165, EC 2.2.1.9). Catalysed by 2-succinyl-5-enolpyruvyl-6-hydroxy-3-cyclohexene-1-carboxylate synthase: RBH94_12680.
3) 2-Succinyl-5-enolpyruvyl-6-hydroxy-3-cyclohexene-1-carboxylate <=> (1R,6R)-6-Hydroxy-2-succinylcyclohexa-2,4-diene-1-carboxylate. Reaction R08166. No gene is listed for this step.
4) (1R,6R)-6-Hydroxy-2-succinylcyclohexa-2,4-diene-1-carboxylate <=> 2-Succinylbenzoate. 2-Succinylbenzoate + H2O <=> (1R,6R)-6-Hydroxy-2-succinylcyclohexa-2,4-diene-1-carboxylate (R04031, EC 4.2.1.113). Catalysed by o-succinylbenzoate synthase: RBH94_11550.
5) 2-Succinylbenzoate <=> 2-Succinylbenzoyl-CoA. ATP + 2-Succinylbenzoate + CoA <=> AMP + Diphosphate + 2-Succinylbenzoyl-CoA (R04030, EC 6.2.1.26). Catalysed by o-succinylbenzoate---CoA ligase: RBH94_11560.
6) 2-Succinylbenzoyl-CoA <=> 1,4-Dihydroxy-2-naphthoyl-CoA. 2-Succinylbenzoyl-CoA <=> 1,4-Dihydroxy-2-naphthoyl-CoA + H2O (R07263, EC 4.1.3.36). Catalysed by naphthoate synthase: RBH94_11535.
7) 1,4-Dihydroxy-2-naphthoyl-CoA <=> 1,4-Dihydroxy-2-naphthoate. 1,4-Dihydroxy-2-naphthoyl-CoA + H2O <=> 1,4-Dihydroxy-2-naphthoate + CoA (R07262, EC 3.1.2.28). Catalysed by 1,4-dihydroxy-2-naphthoyl-CoA hydrolase: RBH94_12670.
8) 1,4-Dihydroxy-2-naphthoate + all-trans-Polyprenyl diphosphate <=> Demethylmenaquinol. all-trans-Polyprenyl diphosphate + 1,4-Dihydroxy-2-naphthoate <=> Demethylmenaquinol + Diphosphate + CO2 (R10757, EC 2.5.1.74). Catalysed by 1,4-dihydroxy-2-naphthoate polyprenyltransferase: menA (RBH94_11540).
9) Demethylmenaquinol <=> Menaquinol. Demethylmenaquinol + S-Adenosyl-L-methionine <=> Menaquinol + S-Adenosyl-L-homocysteine (R09736, EC 2.1.1.163). Catalysed by demethylmenaquinone methyltransferase / 2-methoxy-6-polyprenyl-1,4-benzoquinol methylase: ubiE (RBH94_09445).

Siroheme biosynthesis, glutamyl-tRNA => siroheme (module M00846, partly present):
1) L-Glutamyl-tRNA(Glu) <=> (S)-4-Amino-5-oxopentanoate. Reaction R04109 (hemA), as in step 2 of module M00121.
2) (S)-4-Amino-5-oxopentanoate <=> 5-Aminolevulinate. Reaction R02272 (hemL), as in step 3 of module M00121.
3) 5-Aminolevulinate <=> Porphobilinogen. Reaction R00036 (hemB), as in step 4 of module M00121.
4) Porphobilinogen <=> Hydroxymethylbilane. Reaction R00084 (hemC), as in step 5 of module M00121.
5) Hydroxymethylbilane <=> Uroporphyrinogen III. Reaction R03165 (RBH94_04225), as in step 6 of module M00121.
6) Uroporphyrinogen III <=> Precorrin 2. 2 S-Adenosyl-L-methionine + Uroporphyrinogen III <=> 2 S-Adenosyl-L-homocysteine + Precorrin 2 (R03194, EC 2.1.1.107). Catalysed by uroporphyrin-III C-methyltransferase: cobA (RBH94_08005).
7) Precorrin 2 <=> Sirohydrochlorin. Precorrin 2 + NAD+ <=> Sirohydrochlorin + NADH + H+ (R03947, EC 1.3.1.76). Catalysed by precorrin-2 dehydrogenase: RBH94_08010.
8) Sirohydrochlorin <=> Siroheme. Reaction R02864. No gene is listed for this step.

Shikimate pathway, phosphoenolpyruvate + erythrose-4P => chorismate (module M00022, partly present):
1) Phosphoenolpyruvate + D-Erythrose 4-phosphate <=> 2-Dehydro-3-deoxy-D-arabino-heptonate 7-phosphate. Reaction R01826. No gene is listed for this step.
2) 2-Dehydro-3-deoxy-D-arabino-heptonate 7-phosphate <=> 3-Dehydroquinate. 2-Dehydro-3-deoxy-D-arabino-heptonate 7-phosphate <=> 3-Dehydroquinate + Orthophosphate (R03083, EC 4.2.3.4). Catalysed by 3-dehydroquinate synthase: aroB (RBH94_13900).
3) 3-Dehydroquinate <=> 3-Dehydroshikimate. 3-Dehydroquinate <=> 3-Dehydroshikimate + H2O (R03084, EC 4.2.1.10). Catalysed by 3-dehydroquinate dehydratase II: aroQ (RBH94_14570).
4) 3-Dehydroshikimate <=> Shikimate. Reaction R02413. No gene is listed for this step.
5) Shikimate <=> Shikimate 3-phosphate. ATP + Shikimate <=> ADP + Shikimate 3-phosphate (R02412, EC 2.7.1.71). Catalysed by shikimate kinase: RBH94_00215.
6) Shikimate 3-phosphate <=> 5-O-(1-Carboxyvinyl)-3-phosphoshikimate. Phosphoenolpyruvate + Shikimate 3-phosphate <=> Orthophosphate + 5-O-(1-Carboxyvinyl)-3-phosphoshikimate (R03460, EC 2.5.1.19). Catalysed by 3-phosphoshikimate 1-carboxyvinyltransferase: RBH94_08125.
7) 5-O-(1-Carboxyvinyl)-3-phosphoshikimate <=> Chorismate. 5-O-(1-Carboxyvinyl)-3-phosphoshikimate <=> Chorismate + Orthophosphate (R01714, EC 4.2.3.5). Catalysed by chorismate synthase: aroC (RBH94_11415).

Glyoxylate cycle (module M00012, partly present):
1) Acetyl-CoA + Oxaloacetate <=> Citrate. Citrate + CoA <=> Acetyl-CoA + H2O + Oxaloacetate (R00351, EC 2.3.3.1). Catalysed by citrate synthase: RBH94_02585.
2) Citrate <=> cis-Aconitate. Citrate <=> cis-Aconitate + H2O (R01325, EC 4.2.1.3). Catalysed by aconitate hydratase: RBH94_01015; aconitate hydratase 2 / 2-methylisocitrate dehydratase: RBH94_01020.
3) cis-Aconitate <=> Isocitrate. Isocitrate <=> cis-Aconitate + H2O (R01900, EC 4.2.1.3). Catalysed by aconitate hydratase: RBH94_01015; aconitate hydratase 2 / 2-methylisocitrate dehydratase: RBH94_01020.
4) Isocitrate <=> Glyoxylate. Reaction R00479. No gene is listed for this step.
5) Acetyl-CoA + Glyoxylate => (S)-Malate. Reaction R00472 or R00473 then R10612. No gene is listed for this step.
6) (S)-Malate <=> Oxaloacetate. (S)-Malate + NAD+ <=> Oxaloacetate + NADH + H+ (R00342, EC 1.1.1.37). Catalysed by malate dehydrogenase: RBH94_09970.

Pantothenate biosynthesis, valine/L-aspartate => pantothenate (module M00119, partly present):
1) L-Valine <=> 3-Methyl-2-oxobutanoic acid. Reaction R01214 (RBH94_00530, RBH94_11925), as in step 5 of module M00019.
2) 3-Methyl-2-oxobutanoic acid <=> 2-Dehydropantoate. 5,10-Methylenetetrahydrofolate + 3-Methyl-2-oxobutanoic acid + H2O <=> Tetrahydrofolate + 2-Dehydropantoate (R01226, EC 2.1.2.11). Catalysed by 3-methyl-2-oxobutanoate hydroxymethyltransferase: panB (RBH94_12915).
3) 2-Dehydropantoate <=> (R)-Pantoate. Reaction R02472. No gene is listed for this step.
4) New starting compound: L-Aspartate <=> beta-Alanine. L-Aspartate <=> beta-Alanine + CO2 (R00489, EC 4.1.1.11). Catalysed by aspartate 1-decarboxylase: RBH94_04825.
5) (R)-Pantoate + beta-Alanine <=> Pantothenate. ATP + (R)-Pantoate + beta-Alanine <=> AMP + Diphosphate + Pantothenate (R02473, EC 6.3.2.1). Catalysed by pantoate--beta-alanine ligase: panC (RBH94_04830).

C5 isoprenoid biosynthesis, mevalonate pathway (module M00095, partly present):
1) Acetyl-CoA <=> Acetoacetyl-CoA. 2 Acetyl-CoA <=> CoA + Acetoacetyl-CoA (R00238, EC 2.3.1.16, 2.3.1.9). Catalysed by acetyl-CoA C-acetyltransferase: RBH94_14505; acetyl-CoA acyltransferase: RBH94_10610.
2) Acetoacetyl-CoA + Acetyl-CoA <=> (S)-3-Hydroxy-3-methylglutaryl-CoA. Reaction R01978. No gene is listed for this step.
3) (S)-3-Hydroxy-3-methylglutaryl-CoA <=> (R)-Mevalonate. Reaction R02082. No gene is listed for this step.
4) (R)-Mevalonate <=> (R)-5-Phosphomevalonate. ATP + (R)-Mevalonate <=> ADP + (R)-5-Phosphomevalonate (R02245, EC 2.7.1.36). Catalysed by mevalonate kinase: RBH94_03225.
5) (R)-5-Phosphomevalonate <=> (R)-5-Diphosphomevalonate. Reaction R03245. No gene is listed for this step.
6) (R)-5-Diphosphomevalonate <=> Isopentenyl diphosphate. ATP + (R)-5-Diphosphomevalonate <=> ADP + Orthophosphate + Isopentenyl diphosphate + CO2 (R01121, EC 4.1.1.33). Catalysed by diphosphomevalonate decarboxylase: RBH94_03230.
7) Isopentenyl diphosphate <=> Dimethylallyl diphosphate (R01123, EC 5.3.3.2). Catalysed by isopentenyl-diphosphate Delta-isomerase: idi (RBH94_01715).

Ornithine-ammonia cycle (module M00978, partly present):
1) Ammonia <=> L-Glutamine. ATP + L-Glutamate + Ammonia <=> ADP + Orthophosphate + L-Glutamine (R00253, EC 6.3.1.2). Catalysed by glutamine synthetase: RBH94_00635, RBH94_00640.
2) L-Glutamine <=> Carbamoyl phosphate. 2 ATP + L-Glutamine + HCO3- + H2O <=> 2 ADP + Orthophosphate + L-Glutamate + Carbamoyl phosphate (R00575, EC 6.3.5.5). Catalysed by carbamoyl-phosphate synthase large subunit: carB (RBH94_10780); carbamoyl-phosphate synthase small subunit: carA (RBH94_02595).
3) Carbamoyl phosphate <=> L-Citrulline. Reaction R01398. No gene is listed for this step.
4) L-Citrulline <=> N-(L-Arginino)succinate. ATP + L-Citrulline + L-Aspartate <=> AMP + Diphosphate + N-(L-Arginino)succinate (R01954, EC 6.3.4.5). Catalysed by argininosuccinate synthase: RBH94_07885.
5) N-(L-Arginino)succinate <=> L-Arginine. N-(L-Arginino)succinate <=> Fumarate + L-Arginine (R01086, EC 4.3.2.1). Catalysed by argininosuccinate lyase: argH (RBH94_07930).
6) L-Arginine <=> CO2 + Ammonia. Reaction R13308. No gene is listed for this step.

Phenylalanine biosynthesis, chorismate => phenylpyruvate => phenylalanine (module M00024, partly present):
1) Chorismate <=> Prephenate (R01715, EC 5.4.99.5). Catalysed by chorismate mutase: RBH94_08085.
2) Prephenate <=> Phenylpyruvate. Prephenate <=> Phenylpyruvate + H2O + CO2 (R01373, EC 4.2.1.51). Catalysed by prephenate dehydratase: RBH94_08070.
3) Phenylpyruvate <=> L-Phenylalanine. L-Phenylalanine + 2-Oxoglutarate <=> Phenylpyruvate + L-Glutamate (R00694, EC 2.6.1.1, 2.6.1.9). Catalysed by aspartate aminotransferase: RBH94_09465, RBH94_09830; histidinol-phosphate aminotransferase: RBH94_13675, hisC.

Trehalose biosynthesis, D-glucose-1P => trehalose (module M00565, partly present):
1) D-Glucose 1-phosphate <=> ADP-glucose. ATP + D-Glucose 1-phosphate <=> Diphosphate + ADP-glucose (R00948, EC 2.7.7.27). Catalysed by glucose-1-phosphate adenylyltransferase: RBH94_05930.
2) ADP-glucose <=> Amylose. ADP-glucose + Amylose <=> ADP + Amylose (R02421, EC 2.4.1.21). Catalysed by starch synthase: RBH94_04835, RBH94_05935.
3) Amylose <=> Starch (R02110, EC 2.4.1.18). Catalysed by 1,4-alpha-glucan branching enzyme: glgB (RBH94_05925).
4) Starch <=> Maltodextrin. Reaction R11261. No gene is listed for this step.
5) Maltodextrin <=> 1-alpha-D-[(1->4)-alpha-D-Glucosyl](n-1)-alpha-D-glucopyranoside. Reaction R01824. No gene is listed for this step.
6) 1-alpha-D-[(1->4)-alpha-D-Glucosyl](n-1)-alpha-D-glucopyranoside <=> alpha,alpha-Trehalose. Reaction R11256. No gene is listed for this step.

Zeaxanthin biosynthesis, lycopene => beta-carotene => zeaxanthin (module M01045, partly present):
1) Lycopene <=> gamma-Carotene. Reaction R05341. No gene is listed for this step.
2) gamma-Carotene <=> beta-Carotene. Reaction R03824. No gene is listed for this step.
3) beta-Carotene <=> beta-Cryptoxanthin. beta-Carotene + 2 Reduced ferredoxin + H+ + Oxygen <=> beta-Cryptoxanthin + 2 Oxidized ferredoxin + H2O (R07558, EC 1.14.15.24). Catalysed by beta-carotene 3-hydroxylase: RBH94_00265.
4) beta-Cryptoxanthin <=> Zeaxanthin. beta-Cryptoxanthin + 2 Reduced ferredoxin + H+ + Oxygen <=> Zeaxanthin + 2 Oxidized ferredoxin + H2O (R07559, EC 1.14.15.24). Catalysed by beta-carotene 3-hydroxylase: RBH94_00265.

Further reactions:
- 3-Oxo-OPC8-CoA <=> OPC6-CoA. OPC6-CoA + Acetyl-CoA <=> CoA + 3-Oxo-OPC8-CoA (R07891, EC 2.3.1.16). Catalysed by acetyl-CoA acyltransferase: RBH94_10610.
- 3-Oxo-OPC6-CoA <=> OPC4-CoA. OPC4-CoA + Acetyl-CoA <=> CoA + 3-Oxo-OPC6-CoA (R07895, EC 2.3.1.16). Catalysed by acetyl-CoA acyltransferase: RBH94_10610.
- 3-Oxo-OPC4-CoA <=> (+)-7-Isojasmonic acid CoA. (+)-7-Isojasmonic acid CoA + Acetyl-CoA <=> CoA + 3-Oxo-OPC4-CoA (R07899, EC 2.3.1.16). Catalysed by acetyl-CoA acyltransferase: RBH94_10610.
- (S)-3-Hydroxy-3-methylglutaryl-CoA <=> (R)-Mevalonate. (R)-Mevalonate + CoA + 2 NAD+ <=> (S)-3-Hydroxy-3-methylglutaryl-CoA + 2 NADH + 2 H+ (R02081, EC 1.1.1.88). Catalysed by hydroxymethylglutaryl-CoA reductase: RBH94_09175.
- Glycine <=> L-Serine. 5,10-Methylenetetrahydrofolate + Glycine + H2O <=> Tetrahydrofolate + L-Serine (R00945, EC 2.1.2.1). Catalysed by glycine hydroxymethyltransferase: glyA (RBH94_15000).
- Hydroxypyruvate <=> D-Glycerate. D-Glycerate + NAD+ <=> Hydroxypyruvate + NADH + H+ (R01388, EC 1.1.1.29). Catalysed by glycerate dehydrogenase: RBH94_00275.
- Glycine <=> Ammonia. Glycine + Tetrahydrofolate + NAD+ <=> 5,10-Methylenetetrahydrofolate + Ammonia + CO2 + NADH + H+ (R01221, EC 1.4.1.27). Catalysed by glycine cleavage system P protein (glycine dehydrogenase): gcvP (RBH94_02930); dihydrolipoyl dehydrogenase: lpdA (RBH94_14555), lpdA (RBH94_15540); glycine cleavage system T protein (aminomethyltransferase): gcvT (RBH94_13310); glycine cleavage system H protein: gcvH (RBH94_07320).
